Cardiolipin Biosynthesis CL(18:1(9Z)/18:0/18:4(6Z,9Z,12Z,15Z)/16:1(9Z)) (SMP0652595)

Organism: Rattus norvegicus
Category: Metabolite Pathway / Metabolic
Propagated by homology from SMP0214477

Description:
Cardiolipin (CL) is an important component of the inner mitochondrial membrane where it constitutes about 20% of the total lipid composition. It is essential for the optimal function of numerous enzymes that are involved in mitochondrial energy metabolism (Wikipedia). Cardiolipin biosynthesis occurs mainly in the mitochondria, but there also exists an alternative synthesis route for CDP-diacylglycerol that takes place in the endoplasmic reticulum. This second route may supplement this pathway. All membrane-localized enzymes are coloured dark green in the image. First, dihydroxyacetone phosphate (or glycerone phosphate) from glycolysis is used by the cytosolic enzyme glycerol-3-phosphate dehydrogenase [NAD(+)] to synthesize sn-glycerol 3-phosphate. Second, the mitochondrial outer membrane enzyme glycerol-3-phosphate acyltransferase esterifies an acyl-group to the sn-1 position of sn-glycerol 3-phosphate to form 1-acyl-sn-glycerol 3-phosphate (lysophosphatidic acid or LPA). Third, the enzyme 1-acyl-sn-glycerol-3-phosphate acyltransferase converts LPA into phosphatidic acid (PA or 1,2-diacyl-sn-glycerol 3-phosphate) by esterifying an acyl-group to the sn-2 position of the glycerol backbone. PA is then transferred to the inner mitochondrial membrane to continue cardiolipin synthesis. Fourth, magnesium-dependent phosphatidate cytidylyltransferase catalyzes the conversion of PA into CDP-diacylglycerol. Fifth, CDP-diacylglycerol--glycerol-3-phosphate 3-phosphatidyltransferase synthesizes phosphatidylglycerophosphate (PGP). Sixth, phosphatidylglycerophosphatase and protein-tyrosine phosphatase dephosphorylates PGP to form phosphatidylglycerol (PG). Last, cardiolipin synthase catalyzes the synthesis of cardiolipin by transferring a phosphatidyl group from a second CDP-diacylglycerol to PG. It requires a divalent metal cation cofactor.

References:
PMID 15057822, PMID 22673903, PMID 15489334, PMID 15632090